One subsystem of Path2Models BMID000000141751, a genome-scale metabolic model of Propionibacterium acnes (strain SK137): 16 reactions and 22 genes.
The model assigns no subsystems; reactions are grouped by the KEGG pathway of their KEGG reaction, so a group may be only a fragment of its pathway. Arrows are two-way because the pipeline did not curate directions.

1. UDP-N-acetylmuramoyl-L-alanyl-D-glutamyl-meso-2,6-diaminoheptanedioate:D-alanyl-D-alanine ligase(ADP-forming), EC 6.3.2.10, 6.3.2.15
   H(+) + UDP-N-acetylmuramoyl-L-alanyl-D-glutamyl-6-carboxy-L-lysyl-D-alanyl-D-alanine + ADP + phosphate <=> UDP-N-acetylmuramoyl-L-alanyl-D-gamma-glutamyl-meso-2,6-diaminoheptanedioate(4-) + ATP + D-alanyl-D-alanine  (intracellular)
   Genes: HMPREF0675_3822 or MetaCyc_GHRZ_814_MONOMER

2. D-alanine:D-alanine ligase (ADP-forming), EC 6.3.2.4
   H(+) + D-alanyl-D-alanine + ADP + phosphate <=> 2 D-alanine zwitterion + ATP  (intracellular)
   Genes: HMPREF0675_4405 or HMPREF0675_5417 or MetaCyc_GHRZ_1394_MONOMER

3. UDP-N-acetylmuramoyl-L-alanyl-D-glutamyl-L-lysine:alanyl-D-alanine ligase (ADP-forming), EC 6.3.2.10
   H(+) + ADP + UDP-N-acetyl-alpha-D-muramoyl-L-alanyl-gamma-D-glutamyl-L-lysyl-D-alanyl-D-alanine + phosphate <=> ATP + D-alanyl-D-alanine + UDP-N-acetylmuramoyl-L-alanyl-D-gamma-glutamyl-L-lysine(3-)  (intracellular)
   Genes: HMPREF0675_3822

4. UDP-N-acetylmuramoyl-L-alanyl-D-glutamate:L-lysine gamma-ligase (ADP-forming), EC 6.3.2.7
   H(+) + ADP + UDP-N-acetylmuramoyl-L-alanyl-D-gamma-glutamyl-L-lysine(3-) + phosphate <=> ATP + L-lysinium(1+) + UDP-N-acetylmuramoyl-L-alanyl-D-glutamate(4-)  (intracellular)
   Genes: MetaCyc_GHRZ_813_MONOMER

5. UDP-N-acetylmuramoyl-L-alanyl-D-glutamate:(L)-meso-2,6-diaminoheptanedioate gamma-ligase (ADP-forming), EC 6.3.2.13
   H(+) + UDP-N-acetylmuramoyl-L-alanyl-D-gamma-glutamyl-meso-2,6-diaminoheptanedioate(4-) + ADP + phosphate <=> ATP + meso-2,6-diaminopimelic acid dizwitterion + UDP-N-acetylmuramoyl-L-alanyl-D-glutamate(4-)  (intracellular)
   Genes: HMPREF0675_3821 or MetaCyc_GHRZ_813_MONOMER

6. UDP-N-acetylmuramoyl-L-alanine:D-glutamate ligase(ADP-forming), EC 6.3.2.9
   H(+) + ADP + phosphate + UDP-N-acetylmuramoyl-L-alanyl-D-glutamate(4-) <=> UDP-N-acetylmuramoyl-L-alaninate(3-) + ATP + D-glutamate  (intracellular)
   Genes: HMPREF0675_3824 or MetaCyc_GHRZ_816_MONOMER

7. UDP-N-acetylmuramate:L-alanine ligase (ADP-forming), EC 6.3.2.8
   H(+) + UDP-N-acetylmuramoyl-L-alaninate(3-) + ADP + phosphate <=> ATP + L-alanine zwitterion + UDP-N-acetyl-alpha-D-muramate  (intracellular)
   Genes: HMPREF0675_3827 or MetaCyc_GHRZ_819_MONOMER

8. UDP-N-acetylmuramate:NADP+ oxidoreductase, EC 1.1.1.158
   H(+) + NADH(2-) + UDP-N-acetyl-3-O-(1-carboxylatovinyl)-alpha-D-glucosamine <=> UDP-N-acetyl-alpha-D-muramate + NAD(+)  (intracellular)
   Genes: HMPREF0675_4947

9. UDP-N-acetylmuramate:NADP+ oxidoreductase, EC 1.1.1.158
   H(+) + UDP-N-acetyl-3-O-(1-carboxylatovinyl)-alpha-D-glucosamine + NADPH <=> NADP(+) + UDP-N-acetyl-alpha-D-muramate  (intracellular)
   Genes: HMPREF0675_4947 or MetaCyc_GHRZ_1932_MONOMER

10. undecaprenyl-diphosphate phosphohydrolase, EC 3.6.1.27
   H2O + Undecaprenyl diphosphate <=> H(+) + ditrans,octacis-undecaprenyl phosphate + phosphate  (intracellular)
   Genes: HMPREF0675_5297 or MetaCyc_GHRZ_2275_MONOMER

11. UDPMurAc(oyl-L-Ala-D-gamma-Glu-L-Lys-D-Ala-D-Ala):undecaprenyl-phosphate phospho-N-acetylmuramoyl-pentapeptide-transferase, EC 2.7.8.13
   undecaprenyldiphosphonato-N-acetylmuramoyl-L-alanyl-D-gamma-glutamyl-L-lysyl-D-alanyl-D-alanine + UMP(2-) <=> UDP-N-acetyl-alpha-D-muramoyl-L-alanyl-gamma-D-glutamyl-L-lysyl-D-alanyl-D-alanine + ditrans,octacis-undecaprenyl phosphate  (intracellular)
   Genes: HMPREF0675_3823

12. UDP-N-acetylmuramoyl-L-alanyl-gamma-D-glutamyl-meso-2,6-diaminopimeloyl-D-alanyl-D-alanine:undecaprenyl-phosphate phospho-N-acetylmuramoyl-pentapeptide-transferase, EC 2.7.8.13
   UDP-N-acetylmuramoyl-L-alanyl-D-glutamyl-6-carboxy-L-lysyl-D-alanyl-D-alanine + ditrans,octacis-undecaprenyl phosphate <=> N-acetylmuramoyl-L-alanyl-D-glutamyl-meso-2,6-diaminopimelyl-D-alanyl-D-alanine-diphosphoundecaprenol + UMP(2-)  (intracellular)
   Genes: HMPREF0675_3823 or MetaCyc_GHRZ_815_MONOMER

13. UDP-N-acetyl-D-glucosamine:undecaprenyl-diphospho-N-acetylmuramoyl-L-alanyl-gamma-D-glutamyl-meso-2,6-diaminopimeloyl-D-alanyl-D-alanine 4-beta-N-acetylglucosaminlytransferase, EC 2.4.1.227
   H(+) + N-acetylmuramoyl-L-alanyl-D-glutamyl-meso-2,6-diaminopimelyl-D-alanyl-D-alanine-diphosphoundecaprenyl-N-acetylglucosamine + UDP <=> N-acetylmuramoyl-L-alanyl-D-glutamyl-meso-2,6-diaminopimelyl-D-alanyl-D-alanine-diphosphoundecaprenol + UDP-N-acetyl-alpha-D-glucosamine(2-)  (intracellular)
   Genes: HMPREF0675_3826 or MetaCyc_GHRZ_818_MONOMER

14. Phosphoenolpyruvate:UDP-N-acetyl-D-glucosamine 1-carboxyvinyl-transferase, EC 2.5.1.7
   UDP-N-acetyl-alpha-D-glucosamine(2-) + phosphoenolpyruvate <=> UDP-N-acetyl-3-O-(1-carboxylatovinyl)-alpha-D-glucosamine + phosphate  (intracellular)
   Genes: HMPREF0675_4289 or MetaCyc_GHRZ_1279_MONOMER

15. UDP-N-acetyl-D-glucosamine:N-acetyl-alpha-D-muramyl(oyl-L-Ala-gamma-D-Glu-L-Lys-D-Ala-D-Ala)-diphosphoundecaprenol 4-beta-N-acetylglucosaminlytransferase, EC 2.4.1.227
   H(+) + undecaprenyldiphosphonato-N-acetyl-(N-acetylglucosaminyl)muramoyl-L-alanyl-gamma-D-glutamyl-L-lysyl-D-alanyl-D-alanine + UDP <=> undecaprenyldiphosphonato-N-acetylmuramoyl-L-alanyl-D-gamma-glutamyl-L-lysyl-D-alanyl-D-alanine + UDP-N-acetyl-alpha-D-glucosamine(2-)  (intracellular)
   Genes: HMPREF0675_3826 or MetaCyc_GHRZ_818_MONOMER

16. [poly-N-acetyl-D-glucosaminyl-(1->4)-(N-acetyl-D-muramoylpentapeptide)]-diphosphoundecaprenol:[N-acetyl-D-glucosaminyl-(1->4)-N-acetyl-D-muramoylpentapeptide]-diphosphoundecaprenol polysaccharidetransferase, EC 2.4.1.129
   [GlcNAc-(1->4)-Mur2Ac(oyl-L-Ala-g-D-Glu-A2pm-D-Ala-D-Ala)]n-diphosphoundecaprenol + Undecaprenyl diphosphate <=> [GlcNAc-(1->4)-Mur2Ac(oyl-L-Ala-g-D-Glu-A2pm-D-Ala-D-Ala)]n-diphosphoundecaprenol + N-acetylmuramoyl-L-alanyl-D-glutamyl-meso-2,6-diaminopimelyl-D-alanyl-D-alanine-diphosphoundecaprenyl-N-acetylglucosamine  (intracellular)
   Genes: HMPREF0675_3226

Genes: HMPREF0675_3822, MetaCyc_GHRZ_814_MONOMER, HMPREF0675_3821, MetaCyc_GHRZ_813_MONOMER, HMPREF0675_3827, MetaCyc_GHRZ_819_MONOMER, HMPREF0675_3824, MetaCyc_GHRZ_816_MONOMER, HMPREF0675_4405, HMPREF0675_5417, MetaCyc_GHRZ_1394_MONOMER, HMPREF0675_4289, MetaCyc_GHRZ_1279_MONOMER, HMPREF0675_4947, MetaCyc_GHRZ_1932_MONOMER, HMPREF0675_5297, MetaCyc_GHRZ_2275_MONOMER, HMPREF0675_3826, MetaCyc_GHRZ_818_MONOMER, HMPREF0675_3823, MetaCyc_GHRZ_815_MONOMER, HMPREF0675_3226

Subsystem: Peptidoglycan biosynthesis